One subsystem of CP022560 (sDiegoMart/coralme), a genome-scale metabolic model of an organism or community that the file does not name: 3 reactions and 3 genes.
The model file names no subsystems; reactions are grouped by the subsystem or pathway that their identifiers have in BiGG, VMH, KEGG or MetaCyc, so a group may be only a fragment of its pathway.

reaction | equation | compartment | EC | gene rule | PMID
Hydrogenobyrinic acid a c diamide synthase  glutamine hydrolysing | 2 ATP + H2O + 2 L-Glutamine + Hydrogenobyrinate -> 2 ADP + 2 L-Glutamate + 2 H+ + Diphosphate + Hydrogenobyrinate a,c diamide | cytosol | 6.3.5.11, 6.3.5.9 | G_PA14_47760 [CHR26_01370] | -
Cobaltochelatase | ATP + H2O + Co2+ + Hydrogenobyrinate a,c diamide -> ADP + Phosphate + 2 H+ + Cob(II)yrinate a,c diamide | cytosol | 6.6.1.2 | G_PA14_25970 [CHR26_21200] | -
Cobalamin biosynthesis | H2O + O2 + Reduced FMN -> Urea + D-Erythrose 4-phosphate + 5,6-Dimethylbenzimidazole + 1,2-Dioxopropanoic acid | cytosol | 1.13.11.79 | G_PA14_47750 [CHR26_01365] | -

Genes: G_PA14_47760, G_PA14_25970, G_PA14_47750

Subsystem: Cofactor and Prosthetic Group Biosynthesis, Porphyrin and Chlorophyll Metabolism